KBase model GCF_000259255.1: Pyrimidine metabolism
Organism: Helicobacter cetorum MIT 00-7128
24 reactions and 20 genes.
The model file names no subsystems; reactions are grouped by the subsystem or pathway that their identifiers have in BiGG, VMH, KEGG or MetaCyc, so a group may be only a fragment of its pathway.

- PRPP + Orotate → PPi + H+ + Orotidylic acid in the cytosol. Orotidine-5'-phosphate:diphosphate phospho-alpha-D-ribosyl-transferase (EC 2.4.2.10), encoded by HCW_RS02145.
- H+ + Orotidylic acid → CO2 + UMP in the cytosol. orotidine-5'-phosphate carboxy-lyase (UMP-forming) (EC 4.1.1.23), encoded by HCW_RS00025.
- H2O + S-Dihydroorotate ⇌ H+ + N-Carbamoyl-L-aspartate in the cytosol. (S)-Dihydroorotate amidohydrolase (EC 3.5.2.3), encoded by HCW_RS06220.
- H2O + 2 ATP + L-Glutamine + H2CO3 → 2 ADP + Phosphate + L-Glutamate + 2 H+ + Carbamoylphosphate in the cytosol. hydrogen-carbonate:L-glutamine amido-ligase (ADP-forming, carbamate-phosphorylating) (EC 6.3.5.5), encoded by HCW_RS05770.
- L-Aspartate + Carbamoylphosphate → Phosphate + H+ + N-Carbamoyl-L-aspartate in the cytosol. Carbamoyl-phosphate:L-aspartate carbamoyltransferase (EC 2.1.3.2), encoded by HCW_RS06795.
- ATP + CDP ⇌ ADP + CTP in the cytosol. ATP:CDP phosphotransferase (EC 2.7.4.6), encoded by HCW_RS03035.
- ATP + NH3 + UTP ⇌ ADP + Phosphate + CTP + 2 H+ in the cytosol. UTP:ammonia ligase(ADP-forming) (EC 6.3.4.2), encoded by HCW_RS04175.
- H2O + CTP + H+ → NH3 + UTP in the cytosol. CTP aminohydrolase (EC 3.5.4.13), encoded by HCW_RS04905.
- H2O + ATP + L-Glutamine + UTP → ADP + Phosphate + L-Glutamate + CTP + 2 H+ in the cytosol. UTP:L-glutamine amido-ligase (ADP-forming) (EC 6.3.4.2), encoded by HCW_RS04175.
- ATP + UDP ⇌ ADP + UTP in the cytosol. ATP:UDP phosphotransferase (EC 2.7.4.6), encoded by HCW_RS03035.
- PPi + CMP + 2 H+ → H2O + CTP in the cytosol. CTP diphosphohydrolase (diphosphate-forming) (EC 3.6.1.-, 3.6.1.65, 3.6.1.8), no gene assigned.
- ATP + dCDP ⇌ ADP + dCTP in the cytosol. ATP:dCDP phosphotransferase (EC 2.7.4.6), encoded by HCW_RS03035.
- H2O + H+ + dCTP → NH3 + dUTP in the cytosol. dCTP aminohydrolase (EC 3.5.4.13), encoded by HCW_RS04905.
- ATP + dUDP ⇌ ADP + dUTP in the cytosol. ATP:dUDP phosphotransferase (EC 2.7.4.6), encoded by HCW_RS03035.
- H2O + dUTP → PPi + 2 H+ + dUMP in the cytosol. dUTP nucleotidohydrolase (EC 3.6.1.19, 3.6.1.23), encoded by HCW_RS05065.
- H2O + dUMP → Phosphate + Deoxyuridine in the cytosol. 2'-Deoxyuridine 5'-monophosphate phosphohydrolase (EC 3.1.3.5), encoded by HCW_RS05320.
- Phosphate + Deoxyuridine ⇌ Uracil + deoxyribose-1-phosphate in the cytosol. deoxyuridine:orthophosphate 2-deoxy-D-ribosyltransferase (EC 2.4.2.1, 2.4.2.23, 2.4.2.3), encoded by HCW_RS04015.
- Uracil + ribose-5-phosphate → H2O + Pseudouridine 5'-phosphate in the cytosol. uracil hydro-lyase (adding D-ribose 5-phosphate;pseudouridine-5'-phosphate-forming) (EC 3.2.-.-, 4.2.1.70), encoded by HCW_RS07790 or (HCW_RS01645 and HCW_RS04785 and HCW_RS04185).
- 5-10-Methylenetetrahydrofolate + dUMP + FADH2 → FAD + H+ + Tetrahydrofolate + dTMP in the cytosol. 5,10-methylenetetrahydrofolate,NADPH:dUMP C-methyltransferase (EC 2.1.1.148), no gene assigned.
- ATP + H+ + dTMP ⇌ ADP + dTDP in the cytosol. ATP:dTMP phosphotransferase (EC 2.7.4.12, 2.7.4.13, 2.7.4.9), encoded by HCW_RS01565.
- ATP + dTDP ⇌ ADP + TTP in the cytosol. ATP:dTDP phosphotransferase (EC 2.7.4.6), encoded by HCW_RS03035.
- CDP + trdrd → H2O + dCDP + trdox in the cytosol. 2'-Deoxycytidine diphosphate:oxidized-thioredoxin 2'-oxidoreductase (EC 1.17.4.1), encoded by HCW_RS07805 or HCW_RS05400.
- NADPH + H+ + trdox ⇌ NADP + trdrd in the cytosol. NADPH:oxidized-thioredoxin oxidoreductase (EC 1.6.4.5, 1.8.1.9), encoded by HCW_RS06495 and HCW_RS03070.
- UDP + trdrd → H2O + dUDP + trdox in the cytosol. 2'-Deoxyuridine 5'-diphosphate:oxidized-thioredoxin 2'-oxidoreductase (EC 1.17.4.1), encoded by HCW_RS07805 or HCW_RS05400.

Genes: HCW_RS03035, HCW_RS00025, HCW_RS02145, HCW_RS06220, HCW_RS07790, HCW_RS01645, HCW_RS04785, HCW_RS04185, HCW_RS04175, HCW_RS06795, HCW_RS04905, HCW_RS05770, HCW_RS07805, HCW_RS05400, HCW_RS05320, HCW_RS04015, HCW_RS05065, HCW_RS01565, HCW_RS06495, HCW_RS03070